One subsystem of Path2Models BMID000000140672, a genome-scale metabolic model of Truepera radiovictrix (strain DSM 17093 / CIP 108686 / LMG 22925 / RQ-24): 1 reaction and 4 genes.
The model assigns no subsystems; reactions are grouped by the KEGG pathway of their KEGG reaction, so a group may be only a fragment of its pathway. Arrows are two-way because the pipeline did not curate directions.

1. Acetyl-CoA:carbon-dioxide ligase (ADP-forming), EC 6.4.1.2
   H(+) + malonyl-CoA(5-) + ADP + phosphate <=> acetyl-CoA(4-) + ATP + bicarbonate  (intracellular)
   Genes: Trad_1086 or Trad_1087 or Trad_1115 or Trad_1116

Subsystem: Aflatoxin biosynthesis